Leptolyngbya_sp.O-77 (paromita98/RECONSTRUCTION-OF-GENOME-SCALE-METABOLIC-MODEL): trehalose degradation IV
Organism: an organism or community that the file does not name
3 reactions and 1 gene.

1. ATP:D-glucose 6-phosphotransferase, EC 2.7.1.1, 2.7.1.2
   D-Glucose + ATP -> H+ + ADP + D-glucose-6-phosphate  (cytosol)
   Genes: NZ_AP017367_1_584197_585234

2. ATP:beta-D-glucose 6-phosphotransferase, EC 2.7.1.1, 2.7.1.2
   beta-D-Glucose + ATP -> H+ + ADP + beta-D-Glucose 6-phosphate  (cytosol)
   Genes: NZ_AP017367_1_584197_585234

3. ATP:alpha-D-glucose 6-phosphotransferase, EC 2.7.1.1, 2.7.1.2
   ATP + ALPHA-D-GLUCOSE -> H+ + ADP + 6-O-phosphonato-alpha-D-glucopyranose  (cytosol)
   Genes: NZ_AP017367_1_584197_585234